Cardiolipin Biosynthesis CL(22:5(7Z,10Z,13Z,16Z,19Z)/18:2(9Z,12Z)/18:4(6Z,9Z,12Z,15Z)/18:4(6Z,9Z,12Z,15Z)) (SMP0243493)

Organism: Homo sapiens
Category: Metabolite Pathway / Metabolic

Description:
Cardiolipin (CL) is an important component of the inner mitochondrial membrane where it constitutes about 20% of the total lipid composition. It is essential for the optimal function of numerous enzymes that are involved in mitochondrial energy metabolism (Wikipedia). Cardiolipin biosynthesis occurs mainly in the mitochondria, but there also exists an alternative synthesis route for CDP-diacylglycerol that takes place in the endoplasmic reticulum. This second route may supplement this pathway. All membrane-localized enzymes are coloured dark green in the image. First, dihydroxyacetone phosphate (or glycerone phosphate) from glycolysis is used by the cytosolic enzyme glycerol-3-phosphate dehydrogenase [NAD(+)] to synthesize sn-glycerol 3-phosphate. Second, the mitochondrial outer membrane enzyme glycerol-3-phosphate acyltransferase esterifies an acyl-group to the sn-1 position of sn-glycerol 3-phosphate to form 1-acyl-sn-glycerol 3-phosphate (lysophosphatidic acid or LPA). Third, the enzyme 1-acyl-sn-glycerol-3-phosphate acyltransferase converts LPA into phosphatidic acid (PA or 1,2-diacyl-sn-glycerol 3-phosphate) by esterifying an acyl-group to the sn-2 position of the glycerol backbone. PA is then transferred to the inner mitochondrial membrane to continue cardiolipin synthesis. Fourth, magnesium-dependent phosphatidate cytidylyltransferase catalyzes the conversion of PA into CDP-diacylglycerol. Fifth, CDP-diacylglycerol--glycerol-3-phosphate 3-phosphatidyltransferase synthesizes phosphatidylglycerophosphate (PGP). Sixth, phosphatidylglycerophosphatase and protein-tyrosine phosphatase dephosphorylates PGP to form phosphatidylglycerol (PG). Last, cardiolipin synthase catalyzes the synthesis of cardiolipin by transferring a phosphatidyl group from a second CDP-diacylglycerol to PG. It requires a divalent metal cation cofactor.

Proteins:
Glycerol-3-phosphate dehydrogenase [NAD(+)], cytoplasmic (GPD1, P21695); 1-Acyl-sn-glycerol-3-phosphate acyltransferase epsilon (AGPAT5, Q9NUQ2); Phosphatidate cytidylyltransferase 2 (CDS2, O95674); CDP-diacylglycerol--glycerol-3-phosphate 3-phosphatidyltransferase, mitochondrial (PGS1, Q32NB8); Phosphatidylglycerophosphatase and protein-tyrosine phosphatase 1 (PTPMT1, Q8WUK0); Cardiolipin synthase (CRLS1, Q9UJA2); Glycerol-3-phosphate acyltransferase

Genes in the diagram:
GPAM

Metabolites:
CDP-DG(22:5(7Z,10Z,13Z,16Z,19Z)/18:2(9Z,12Z)); Clupanodonoyl-CoA; Coenzyme A; Cytidine monophosphate; Cytidine triphosphate; Dihydroxyacetone phosphate; Glycerol 3-phosphate; Hydrogen Ion; Linoleoyl-CoA; LysoPA(22:5(7Z,10Z,13Z,16Z,19Z)/0:0); NAD; NADH; PA(22:5(7Z,10Z,13Z,16Z,19Z)/18:2(9Z,12Z)); PG(16:0/16:0); PGP(22:5(7Z,10Z,13Z,16Z,19Z)/18:2(9Z,12Z)); Phosphate; Pyrophosphate; Water

Reactions among these elements:
1. Dihydroxyacetone phosphate + NADH => Glycerol 3-phosphate + NAD; catalysed by Glycerol-3-phosphate dehydrogenase [NAD(+)], cytoplasmic (GPD1)
2. Clupanodonoyl-CoA + Glycerol 3-phosphate => Coenzyme A + LysoPA(22:5(7Z,10Z,13Z,16Z,19Z)/0:0); catalysed by Glycerol-3-phosphate acyltransferase (GPAM)
3. LysoPA(22:5(7Z,10Z,13Z,16Z,19Z)/0:0) + Linoleoyl-CoA => PA(22:5(7Z,10Z,13Z,16Z,19Z)/18:2(9Z,12Z)) + Coenzyme A; catalysed by 1-Acyl-sn-glycerol-3-phosphate acyltransferase epsilon (AGPAT5)
4. Cytidine triphosphate + PA(22:5(7Z,10Z,13Z,16Z,19Z)/18:2(9Z,12Z)) => Pyrophosphate + CDP-DG(22:5(7Z,10Z,13Z,16Z,19Z)/18:2(9Z,12Z)); catalysed by Phosphatidate cytidylyltransferase 2 (CDS2)
5. CDP-DG(22:5(7Z,10Z,13Z,16Z,19Z)/18:2(9Z,12Z)) + Glycerol 3-phosphate => PGP(22:5(7Z,10Z,13Z,16Z,19Z)/18:2(9Z,12Z)) + Cytidine monophosphate; catalysed by CDP-diacylglycerol--glycerol-3-phosphate 3-phosphatidyltransferase, mitochondrial (PGS1)

References:
PMID 16678169, PMID 21173190, PMID 22409430, PMID 18238778, PMID 24549054, PMID 7772607, PMID 14702039, PMID 17974005